Pathway: Styrene degradation - Streptococcus agalactiae SA20
KEGG pathway sags00643
Organism: Streptococcus agalactiae SA20 (Prokaryotes > Bacteria > Bacilli > Streptococcus)
The steps and any description are KEGG's general ones. This genome's genes are matched to them by orthology.
Class: Metabolism > Xenobiotics biodegradation and metabolism

Reactions
* Acrylamide => Acrylic acid. Acrylic acid + Ammonia <=> Acrylamide + H2O (R05551, EC 3.5.1.4). Catalysed by amidase: SaSA20_1329, SaSA20_1209.
* 3-Vinylcatechol => 2-Hydroxy-6-oxoocta-2,4,7-trienoate. 3-Vinylcatechol + Oxygen <=> 2-Hydroxy-6-oxoocta-2,4,7-trienoate (R05404, EC 1.13.11.2). Catalysed by catechol 2,3-dioxygenase: SaSA20_1692.
* 2-Phenylacetamide => Phenylacetic acid. 2-Phenylacetamide + H2O <=> Phenylacetic acid + Ammonia (R02540, EC 3.5.1.4). Catalysed by amidase: SaSA20_1329, SaSA20_1209.
